One subsystem of . (ModelSEED/MicrobiomeNotebooks), a genome-scale metabolic model of Mitsuokella multacida DSM 20544: 16 reactions and 25 genes.
The model file names no subsystems; reactions are grouped by the subsystem or pathway that their identifiers have in BiGG, VMH, KEGG or MetaCyc, so a group may be only a fragment of its pathway.

reaction | equation | compartment | EC | gene rule | PMID
ATP:oxaloacetate carboxy-lyase (transphosphorylating;phosphoenolpyruvate-forming) | ATP + Oxaloacetate → ADP + CO2 + Phosphoenolpyruvate | cytosol | 4.1.1.49 | JACGKO_05420 | -
ATP:pyruvate 2-O-phosphotransferase | ADP + Phosphoenolpyruvate + H+ → ATP + Pyruvate | cytosol | 2.7.1.40 | JACGKO_10460 | -
pyruvate:thiamin diphosphate acetaldehydetransferase (decarboxylating) | Pyruvate + TPP + H+ → CO2 + 2-Hydroxyethyl-ThPP | cytosol | 1.2.4.1, 2.2.1.6, 4.1.1.1 | JACGKO_04315 or JACGKO_10110 or JACGKO_04340 or JACGKO_10115 | -
pyruvate:ferredoxin 2-oxidoreductase (CoA-acetylating) | CoA + Pyruvate + 2 Oxidizedferredoxin → CO2 + Acetyl-CoA + H+ + 2 Reducedferredoxin | cytosol | 1.2.7.-, 1.2.7.1 | JACGKO_10940 or JACGKO_10945 or JACGKO_10950 | -
2-phospho-D-glycerate hydro-lyase (phosphoenolpyruvate-forming) | 2-Phospho-D-glycerate ⇌ H2O + Phosphoenolpyruvate | cytosol | 4.2.1.11 | JACGKO_00340 | -
D-Glyceraldehyde-3-phosphate:NAD+ oxidoreductase(phosphorylating) | NAD + Phosphate + Glyceraldehyde3-phosphate ⇌ NADH + H+ + 1,3-Bisphospho-D-glycerate | cytosol | 1.2.1.12, 1.2.1.59 | JACGKO_01195 | -
ATP:3-phospho-D-glycerate 1-phosphotransferase | ATP + 3-Phosphoglycerate ⇌ ADP + 1,3-Bisphospho-D-glycerate | cytosol | 2.7.2.3 | JACGKO_01200 | -
D-glyceraldehyde-3-phosphate aldose-ketose-isomerase | Glyceraldehyde3-phosphate ⇌ Glycerone-phosphate | cytosol | 5.3.1.1 | JACGKO_01205 | -
2-Phospho-D-glycerate 2,3-phosphomutase | 2-Phospho-D-glycerate ⇌ 3-Phosphoglycerate | cytosol | 5.4.2.1, 5.4.2.11, 5.4.2.12 | JACGKO_03500 or JACGKO_01210 | -
Ethanol:NAD+ oxidoreductase | NAD + Ethanol ⇌ NADH + H+ + Acetaldehyde | cytosol | 1.1.1.1, 1.1.1.71 | JACGKO_01300 or JACGKO_01425 or JACGKO_01430 or JACGKO_08485 or JACGKO_08675 | -
Acetaldehyde:NAD+ oxidoreductase | H2O + NAD + Acetaldehyde → NADH + Acetate + 2 H+ | cytosol | 1.2.1.3, 1.2.1.5 | JACGKO_01290 | -
Acetaldehyde:NADP+ oxidoreductase | H2O + NADP + Acetaldehyde → NADPH + Acetate + 2 H+ | cytosol | 1.2.1.3, 1.2.1.4, 1.2.1.5 | JACGKO_11545 | -
alpha-D-Glucose 1-phosphate 1,6-phosphomutase | D-glucose-6-phosphate → Glucose-1-phosphate | cytosol | 5.4.2.2, 5.4.2.5 | JACGKO_02045 | -
D-glucose 1-epimerase | D-Glucose ⇌ beta-D-Glucose | cytosol | 5.1.3.3 | JACGKO_11160 | -
ATP:alpha-D-glucose 6-phosphotransferase | ATP + ALPHA-D-GLUCOSE ⇌ ADP + H+ + 6-O-phosphonato-alpha-D-glucopyranose | cytosol | 2.7.1.1, 2.7.1.2 | JACGKO_01530 | -
phosphoglucose mutase | 6-O-phosphonato-alpha-D-glucopyranose → Glucose-1-phosphate | cytosol | 5.4.2.2 | JACGKO_02045 | -

Genes: JACGKO_05420, JACGKO_10460, JACGKO_01195, JACGKO_01290, JACGKO_01205, JACGKO_01200, JACGKO_03500, JACGKO_01210, JACGKO_01300, JACGKO_01425, JACGKO_01430, JACGKO_08485, JACGKO_08675, JACGKO_04315, JACGKO_10110, JACGKO_04340, JACGKO_10115, JACGKO_00340, JACGKO_02045, JACGKO_11545, JACGKO_11160, JACGKO_10940, JACGKO_10945, JACGKO_10950, JACGKO_01530

Subsystem: Glycolysis / Gluconeogenesis